De Novo Triacylglycerol Biosynthesis TG(10:0/a-21:0/18:0) (SMP0032015, PW032914)

Organism: Homo sapiens
Category: Metabolite Pathway / Metabolic

Summary
A triglyceride (TG, triacylglycerol, TAG, or triacylglyceride) is an ester derived from glycerol and three fatty acids. Triglycerides are the main constituents of body fat in humans and other animals, as well as vegetable fat. They are also present in the blood to enable the bidirectional transference of adipose fat and blood glucose from the liver, and are a major component of human skin oils. (Wikipedia) De novo biosynthesis of triglycerides is also known as the phosphatidic acid pathway, and it is mainly associated with the liver and adipose tissue. All membrane-localized enzymes are coloured dark green in the image. First, dihydroxyacetone phosphate (or glycerone phosphate) from glycolysis is used by the cytosolic enzyme glycerol-3-phosphate dehydrogenase [NAD(+)] to synthesize sn-glycerol 3-phosphate. Second, the mitochondrial outer membrane enzyme glycerol-3-phosphate acyltransferase esterifies an acyl-group to the sn-1 position of sn-glycerol 3-phosphate to form 1-acyl-sn-glycerol 3-phosphate (lysophosphatidic acid or LPA). The next three steps are localized to the endoplasmic reticulum membrane. The enzyme 1-acyl-sn-glycerol-3-phosphate acyltransferase converts LPA into phosphatidic acid (1,2-diacyl-sn-glycerol 3-phosphate) by esterifying an acyl-group to the sn-2 position of the glycerol backbone. Next, magnesium-dependent phosphatidate phosphatase catalyzes the conversion of phosphatidic acid into diacylglycerol. Last, the enzyme diacylglycerol O-acyltransferase synthesizes triacylglycerol from diacylglycerol and a fatty acyl-CoA.

Proteins
Glycerol-3-phosphate acyltransferase 1, mitochondrial (GPAM, Q9HCL2); Glycerol-3-phosphate dehydrogenase [NAD(+)], cytoplasmic (GPD1, P21695); 1-acyl-sn-glycerol-3-phosphate acyltransferase alpha (AGPAT1, Q99943); Diacylglycerol O-acyltransferase 1 (DGAT1, O75907); Phosphatidate phosphatase LPIN1 (LPIN1, Q14693)

Metabolites
Anteisoheneicosanoyl-CoA; Coenzyme A; DG(10:0/a-21:0/0:0); Decanoyl-CoA; Dihydroxyacetone phosphate; Glycerol 3-phosphate; Hydrogen Ion; LPA(10:0/0:0); NAD; NADH; PA(10:0/a-21:0); Phosphate; Stearoyl-CoA; TG(10:0/a-21:0/18:0); Water

Reactions
1. NADH + Dihydroxyacetone phosphate + Hydrogen Ion => NAD + Glycerol 3-phosphate; catalysed by Glycerol-3-phosphate dehydrogenase [NAD(+)], cytoplasmic (GPD1)
2. Decanoyl-CoA + Glycerol 3-phosphate => Coenzyme A + LPA(10:0/0:0); catalysed by Glycerol-3-phosphate acyltransferase 1, mitochondrial (GPAM)
3. Anteisoheneicosanoyl-CoA + LPA(10:0/0:0) => Coenzyme A + PA(10:0/a-21:0); catalysed by 1-acyl-sn-glycerol-3-phosphate acyltransferase alpha (AGPAT1)
4. Water + PA(10:0/a-21:0) => DG(10:0/a-21:0/0:0) + Phosphate; catalysed by Phosphatidate phosphatase LPIN1 (LPIN1)
5. Stearoyl-CoA + DG(10:0/a-21:0/0:0) => Coenzyme A + TG(10:0/a-21:0/18:0); catalysed by Diacylglycerol O-acyltransferase 1 (DGAT1)

Linked pathways
Glycolysis via Dihydroxyacetone phosphate

References
PMID 18238778, PMID 21873652, PMID 16214399, PMID 8944226, PMID 24549054, PMID 7772607, PMID 14702039, PMID 17974005